One subsystem of Path2Models BMID000000140299, a genome-scale metabolic model of Legionella pneumophila (strain Corby): 3 reactions and 1 gene.
The model assigns no subsystems; reactions are grouped by the KEGG pathway of their KEGG reaction, so a group may be only a fragment of its pathway. Arrows are two-way because the pipeline did not curate directions.

reaction | equation | compartment | EC | gene rule | PMID
D-Arginine:2-oxoglutarate aminotransferase | D-argininium(1+) + a 2-oxocarboxylate ⇌ 5-guanidino-2-oxopentanoate + a D-amino acid | intracellular | 2.6.1.21 | LPC_0929 | -
D-Ornithine:2-oxoglutarate aminotransferase | D-ornithinium(1+) + a 2-oxocarboxylate ⇌ 5-amino-2-oxopentanoic acid zwitterion + a D-amino acid | intracellular | 2.6.1.21 | LPC_0929 | -
D-Ornithine:oxygen oxidoreductase (deaminating) | NH4(+) + 5-amino-2-oxopentanoic acid zwitterion + hydrogen peroxide ⇌ D-ornithinium(1+) + H2O + dioxygen | intracellular | 1.4.3.3 | LPC_0929 | -

Subsystem: D-Arginine and D-ornithine metabolism